Fischerella-sp-NIES-3754 (paromita98/RECONSTRUCTION-OF-GENOME-SCALE-METABOLIC-MODEL): L-homoserine biosynthesis
Organism: an organism or community that the file does not name
4 reactions and 2 genes.

1. ATP:L-aspartate 4-phosphotransferase (rxn00337_c0), EC 2.7.2.4
   ATP + L-Aspartate <-> ADP + 4-Phospho-L-aspartate  (cytosol)
   Genes: NZ_AP017305_1_2913479_2914735

2. L-Aspartate-4-semialdehyde:NADP+ oxidoreductase (phosphorylating) (rxn01643_c0), EC 1.2.1.11
   Phosphate + NADP + L-Aspartate4-semialdehyde <-> H+ + NADPH + 4-Phospho-L-aspartate  (cytosol)
   Genes: NZ_AP017305_1_1489465_1490454

3. L-Homoserine:NAD+ oxidoreductase (rxn01301_c0), EC 1.1.1.3
   H+ + NADH + L-Aspartate4-semialdehyde -> NAD + L-Homoserine  (cytosol)

4. L-Homoserine:NADP+ oxidoreductase (rxn01302_c0), EC 1.1.1.3
   H+ + NADPH + L-Aspartate4-semialdehyde -> NADP + L-Homoserine  (cytosol)

Genes: NZ_AP017305_1_2913479_2914735, NZ_AP017305_1_1489465_1490454